Sulfur cycle - Kribbella sp. CA-293567
KEGG pathway kri01320
Organism: Kribbella sp. CA-293567 (Prokaryotes > Bacteria > Actinomycetota > Kribbella)
Genes are placed on KEGG's reference pathway by orthology. The organism may not use every step.
Only part of this genome's gene assignments is listed here.
Class: Pathway map

Sulfur is one of the six most common chemical elements CHNOPS that constitute living organisms. This map shows a biogeochemical cycle of sulfur compounds and how different microorganisms are responsible for chemical transformations under different environments including atmospheric, hydrospheric and lithospheric environments. Details of chemical reactions and responsible enzymes are shown in map00920 for Sulfur metabolism. Here chemical transformations are represented by KEGG modules, including sulfur reduction from elemental sulfur to hydrogen sulfide by sulfur-reducing bacteria and archaea, sulfide oxidation from hydrogen sulfide to elemental sulfur by sulfur-oxidizing phototrophs, sulfur oxidataion from thiosulfate to sulfate by sulfur-oxidizing chemotrophs, dissimilatory sulfate reduction by sulfate-reducing bacteria and archaea, and assimilatory sulfate reduction by both prokaryotes and eukaryotes excluding animals.

## Assimilatory sulfate reduction, sulfate => H2S (module M00176, complete in this genome)
1) Sulfate => Adenylyl sulfate. ATP + Sulfate <=> Diphosphate + Adenylyl sulfate (R00529, EC 2.7.7.4). Catalysed by sulfate adenylyltransferase subunit 1: OX958_12540; sulfate adenylyltransferase subunit 2: cysD (OX958_12545), cysD (OX958_17735).
2) Adenylyl sulfate => 3'-Phosphoadenylyl sulfate. ATP + Adenylyl sulfate <=> ADP + 3'-Phosphoadenylyl sulfate (R00509, EC 2.7.1.25). Catalysed by adenylylsulfate kinase: cysC (OX958_12550).
3) 3'-Phosphoadenylyl sulfate => Sulfite. Reaction R02021.
4) Sulfite => Hydrogen sulfide. Hydrogen sulfide + 6 Oxidized ferredoxin + 3 H2O <=> Sulfite + 6 Reduced ferredoxin + 6 H+ (R00859, EC 1.8.7.1). Catalysed by sulfite reductase (ferredoxin): OX958_17745.

## Modules complete in this genome
* Assimilatory sulfate reduction, sulfate => H2S (M00176)
